blankName (saracardoso/Metabolic_Models): Fatty acid biosynthesis
Organism: Homo sapiens
62 reactions and 22 genes.

reaction | equation | compartment | EC | gene rule | PMID
MAR00709 | H2O + palmitoyl-CoA -> CoA + H+ + palmitate | peroxisome | 3.1.2.2, 3.1.2.22 | ACOT7 or ACOT2 or PPT1 or BAAT or ACOT4 or ACOT1 or ACOT6 or PPT2 or EGFL8 | 10092594, 6151837 Closed in the default model.
MAR02172 | dodecanoyl-[ACP] + H2O -> [ACP] + H+ + lauric acid | cytosol | 3.1.2.14, 3.1.2.21 | OLAH or FASN | -
MAR02150 | [ACP] + acetyl-CoA -> acetyl-[ACP] + CoA | cytosol | 2.3.1.85 | FASN | 11750882, 4452359, 6137188, 7567999, 7834997, 8962082
MAR02151 | [ACP] + malonyl-CoA -> CoA + malonyl-[ACP] | cytosol | 2.3.1.85, 2.3.1.39 | MCAT or FASN | 11750882, 12882974, 4452359, 6137188, 7567999, 7834997, 8962082
3-Oxoacyl-Acp Synthase, Mitochondrial Polyunsaturated Fatty Acid Biosynthesis | H+ + hexadecanoyl-[ACP] + malonyl-[ACP] -> [ACP] + CO2 + 3-Oxostearoyl-ACP | cytosol | 2.3.1.85 | OXSM | 11750882, 4452359, 6137188, 7567999, 7834997, 8962082
Fatty Acid Synthase Polyunsaturated Fatty Acid Biosynthesis | H+ + NADPH + 3-Oxostearoyl-ACP -> NADP+ + 3-Hydroxystearoyl-ACP | cytosol | 2.3.1.85 | FASN | 11750882, 4452359, 6137188, 7567999, 7834997, 8962082
Fatty Acid Synthase Polyunsaturated Fatty Acid Biosynthesis | 3-Hydroxystearoyl-ACP -> H2O + (2E)-Octadecenoyl-ACP | cytosol | 2.3.1.85 | FASN | 7567999
Fatty Acid Synthase Polyunsaturated Fatty Acid Biosynthesis | H+ + NADPH + (2E)-Octadecenoyl-ACP -> NADP+ + Stearoyl-ACP | cytosol | 2.3.1.85 | FASN | 7567999
Oleoyl-Acp Hydrolase | H2O + Stearoyl-ACP -> [ACP] + H+ + stearate | cytosol | 2.3.1.85 | OLAH | 7567999
MAR02177 | H2O + tetradecanoyl-[ACP] -> [ACP] + H+ + myristic acid | cytosol | 3.1.2.14, 2.3.1.85 | OLAH or FASN | - Closed in the default model.
MAR02182 | H2O + hexadecanoyl-[ACP] -> [ACP] + H+ + palmitate | cytosol | 3.1.2.14, 2.3.1.85 | OLAH or FASN | 7567999 Closed in the default model.
Fas180 | 3 H+ + malonyl-CoA + 2 NADPH + palmitate -> CO2 + CoA + H2O + 2 NADP+ + stearate | cytosol | 2.7.1.91 | - | 22041191 Closed in the default model.
MAR02248 | H2O + tridecanoyl-[ACP] -> [ACP] + H+ + tridecylic acid | cytosol | 3.1.2.14, 2.3.1.85 | OLAH or FASN | - Closed in the default model.
MAR02253 | H2O + pentadecanoyl-[ACP] -> [ACP] + H+ + pentadecylic acid | cytosol | 3.1.2.14, 2.3.1.85 | OLAH or FASN | - Closed in the default model.
MAR02258 | H2O + heptadecanoyl-[ACP] -> [ACP] + H+ + margaric acid | cytosol | 3.1.2.14, 2.3.1.85 | OLAH or FASN | -
Fatty Acyl Coenzyme A Desaturase (N-C18:2CoA -> N-C18:3CoA) | H+ + linolenoyl-CoA + NADH + O2 -> (6Z,9Z,12Z,15Z)-octadecatetraenoyl-CoA + 2 H2O + NAD+ | cytosol | 1.14.19.1 | FADS2 | -
Fatty-Acyl Coenzyme A Elongation (N-C20:4CoA) | (6Z,9Z,12Z,15Z)-octadecatetraenoyl-CoA + 5 H+ + malonyl-CoA + 4 NADPH + O2 -> (8Z,11Z,14Z,17Z)-eicosatetraenoyl-CoA + CO2 + CoA + 3 H2O + 4 NADP+ | cytosol | 2.3.1.86 | ELOVL5 or ELOVL4 or ELOVL6 or ELOVL2 | 11138005, 15189125 Closed in the default model.
Fatty Acyl Coenzyme A Desaturase (N-C20:4CoA -> N-C20:5CoA) | (8Z,11Z,14Z,17Z)-eicosatetraenoyl-CoA + H+ + NADH + O2 -> (5Z,8Z,11Z,14Z,17Z)-eicosapentaenoyl-CoA + 2 H2O + NAD+ | cytosol | 1.14.19.1 | FADS1 | - Closed in the default model.
Fatty-Acyl Coenzyme A Elongation (N-C20:5CoA) | (5Z,8Z,11Z,14Z,17Z)-eicosapentaenoyl-CoA + 5 H+ + malonyl-CoA + 4 NADPH + O2 -> (7Z,10Z,13Z,16Z,19Z)-docosapentaenoyl-CoA + CO2 + CoA + 3 H2O + 4 NADP+ | cytosol | 2.3.1.86 | ELOVL5 or ELOVL4 or ELOVL6 or ELOVL2 | 11138005, 15189125 Closed in the default model.
Fatty Acyl Coenzyme A Desaturase (N-C18:2CoA -> N-C18:3CoA) | H+ + linoleoyl-CoA + NADH + O2 -> gamma-linolenoyl-CoA + 2 H2O + NAD+ | cytosol | 1.14.99.25 | FADS2 or FADS1 | - Closed in the default model.
Fatty-Acyl Coenzyme A Elongation (N-C18:3CoA) | gamma-linolenoyl-CoA + 5 H+ + malonyl-CoA + 4 NADPH + O2 -> CO2 + CoA + dihomo-gamma-linolenoyl-CoA + 3 H2O + 4 NADP+ | cytosol | 2.3.1.86 | ELOVL5 or ELOVL4 or ELOVL6 or ELOVL2 | 11138005, 15189125 Closed in the default model.
Fatty Acyl Coenzyme A Desaturase (N-C20:3CoA -> N-C20:4CoA) | dihomo-gamma-linolenoyl-CoA + H+ + NADH + O2 -> arachidonyl-CoA + 2 H2O + NAD+ | cytosol | 1.14.19.1 | FADS1 | - Closed in the default model.
Fatty-Acyl Coenzyme A Elongation (N-C20:4CoA) | arachidonyl-CoA + 5 H+ + malonyl-CoA + 4 NADPH + O2 -> (7Z,10Z,13Z,16Z)-docosatetraenoyl-CoA + CO2 + CoA + 3 H2O + 4 NADP+ | cytosol | 2.3.1.86 | ELOVL5 or ELOVL4 or ELOVL6 or ELOVL2 | 11138005, 15189125 Closed in the default model.
Fatty Acyl Coenzyme A Desaturase (N-C22:4CoA -> N-C22:5CoA) | H+ + NADH + O2 + (7Z,10Z,13Z,16Z)-docosatetraenoyl-CoA -> (4Z,7Z,10Z,13Z,16Z)-docosapentaenoyl-CoA + 2 H2O + NAD+ | peroxisome | 1.14.19.1 | - | -
Fatty Acyl Coenzyme A Desaturase (N-C22:5CoA -> N-C22:6CoA) | H+ + NADH + O2 + (7Z,10Z,13Z,16Z,19Z)-docosapentaenoyl-CoA -> (4Z,7Z,10Z,13Z,16Z,19Z)-docosahexaenoyl-CoA + 2 H2O + NAD+ | peroxisome | 1.14.19.1 | - | -
Fatty Acyl Coenzyme A Synthase (N-C8:0CoA), Lumped Reaction | acetyl-CoA + 9 H+ + 3 malonyl-CoA + 6 NADPH -> 3 CO2 + 3 CoA + 3 H2O + 6 NADP+ + octanoyl-CoA | cytosol | 2.3.1.86 | FASN | 11756679, 15507492, 2669958
Fatty Acyl Coenzyme A Synthase (N-C10:0CoA) | 3 H+ + malonyl-CoA + 2 NADPH + octanoyl-CoA -> CO2 + CoA + decanoyl-CoA + H2O + 2 NADP+ | cytosol | 2.3.1.86 | - | 11756679, 15507492, 2669958 Closed in the default model.
Fatty-Acyl Coenzyme A Synthase (N-C12:0CoA) | decanoyl-CoA + 3 H+ + malonyl-CoA + 2 NADPH -> CO2 + CoA + H2O + lauroyl-CoA + 2 NADP+ | cytosol | 2.3.1.86 | - | 11756679, 15507492 Closed in the default model.
Fatty-Acyl Coenzyme A Synthase (N-C14:0CoA) | 3 H+ + lauroyl-CoA + malonyl-CoA + 2 NADPH -> CO2 + CoA + H2O + myristoyl-CoA + 2 NADP+ | cytosol | 2.3.1.86 | - | 11756679, 15507492, 2669958 Closed in the default model.
Fatty-Acyl Coenzyme A Synthase (N-C16:0CoA) | 3 H+ + malonyl-CoA + myristoyl-CoA + 2 NADPH -> CO2 + CoA + H2O + 2 NADP+ + palmitoyl-CoA | cytosol | 2.3.1.86 | - | 11756679, 15507492, 2669958 Closed in the default model.
Palmitoyl Coenzyme A Desaturase (N-C16:0CoA -> N-C16:1CoA) | H+ + NADH + O2 + palmitoyl-CoA -> 2 H2O + NAD+ + palmitoleoyl-CoA | cytosol | 1.14.19.1 | SCD | 14967823
RE3241C | H+ + malonyl-CoA + palmitoleoyl-CoA -> CO2 + CoA + 3-Oxo-Cis-9-Octadecenoyl Coenzyme A | cytosol | 2.3.1.16 | ELOVL5 or ELOVL4 or ELOVL6 or ELOVL2 | 10970790 Closed in the default model.
RE3242C | H+ + NADPH + 3-Oxo-Cis-9-Octadecenoyl Coenzyme A -> NADP+ + 3(S)-Hydroxy-Cis-9-Octadecenoyl Coenzyme A | cytosol | 2.3.1.16 | - | 10970790 Closed in the default model.
RE3243C | 3(S)-Hydroxy-Cis-9-Octadecenoyl Coenzyme A -> H2O + Trans,Cis-2,9-Octadecadienoyl Coenzyme A | cytosol | 4.2.1.17 | - | 10970790, 11567032, 2114179 Closed in the default model.
RE3244C | H+ + NADPH + Trans,Cis-2,9-Octadecadienoyl Coenzyme A -> NADP+ + oleoyl-CoA | cytosol | 5.1.99.4 | - | 10970790 Closed in the default model.
Fatty Acyl Coenzyme A Desaturase (N-C18:1CoA -> N-C18:2CoA) | H+ + NADH + O2 + oleoyl-CoA -> (6Z,9Z)-octadecadienoyl-CoA + 2 H2O + NAD+ | cytosol | 1.14.99.25 | FADS2 | -
Fatty-Acyl Coenzyme A Synthase (N-C18:0CoA) | 3 H+ + malonyl-CoA + 2 NADPH + palmitoyl-CoA -> CO2 + CoA + H2O + 2 NADP+ + stearoyl-CoA | cytosol | 2.3.1.86 | - | 11756679, 15507492, 2669958 Closed in the default model.
Stearoyl Coenzyme A Desaturase (N-C18:0CoA -> N-C18:1CoA) | H+ + NADH + O2 + stearoyl-CoA -> 2 H2O + NAD+ + oleoyl-CoA | cytosol | 1.14.19.1 | SCD | 14967823
Stearoyl Coenzyme A Desaturase (N-C18:0CoA -> N-C18:1CoA) | H+ + NADH + O2 + stearoyl-CoA -> 2 H2O + NAD+ + 11-Octadecenoyl Coenzyme A | cytosol | 1.14.19.1 | SCD | 14967823
Fatty Acyl Coenzyme A Desaturase (N-C18:1CoA -> N-C18:2CoA) | H+ + NADH + O2 + 11-Octadecenoyl Coenzyme A -> (6Z,9Z)-octadecadienoyl-CoA + 2 H2O + NAD+ | cytosol | 1.14.19.1 | FADS2 | -
Stearoyl Coenzyme A Desaturase (N-C18:0CoA -> N-C18:1CoA) | H+ + NADH + O2 + stearoyl-CoA -> (2E)-octadecenoyl-CoA + 2 H2O + NAD+ | cytosol | 1.14.19.1 | SCD | 14967823
Fatty Acyl Coenzyme A Desaturase (N-C18:1CoA -> N-C18:2CoA) | (2E)-octadecenoyl-CoA + H+ + NADH + O2 -> (6Z,9Z)-octadecadienoyl-CoA + 2 H2O + NAD+ | cytosol | 1.14.99.25 | FADS2 | -
Desaturation of Myristic Acid to 9-Tetradecenoic Acid | H+ + myristoyl-CoA + NADH + O2 -> 2 H2O + NAD+ + Tetradecenoyl Coenzyme A (N-C14:1) | cytosol | 1.14.19.1 | FADS2 | -
B-Ketoacyl Synthetase (Palmitate, N-C16:0) | acetyl-CoA + 20 H+ + 7 malonyl-CoA + 14 NADPH -> 7 CO2 + 8 CoA + 6 H2O + 14 NADP+ + palmitate | cytosol | 2.3.1.85 | - | 11756679, 15507492, 2669958 Closed in the default model.
(3R)-3-Hydroxytetradecanoyl-[Acyl-Carrier-Protein]:NADP+ Oxidoreductase Fatty Acid Biosynthesis | HMA + NADP+ -> 3-oxotetradecanoyl-[ACP] + H+ + NADPH | cytosol | 2.3.1.85 | FASN | 11750882, 4452359, 6137188, 7567999, 7834997, 8962082
RE0569E | H+ + malonyl-CoA + eicosanoyl-CoA -> CO2 + CoA + 3-oxodocosanoyl-CoA | extracellular | - | LOXL2 | 10479480 Closed in the default model.
RE3241R | H+ + malonyl-CoA + palmitoleoyl-CoA -> CO2 + CoA + 3-Oxo-Cis-9-Octadecenoyl Coenzyme A | endoplasmic reticulum | 2.3.1.16 | ELOVL5 or ELOVL1 or ELOVL6 or ELOVL2 | 10970790 Closed in the default model.
RE3242R | H+ + NADPH + 3-Oxo-Cis-9-Octadecenoyl Coenzyme A -> NADP+ + 3(S)-Hydroxy-Cis-9-Octadecenoyl Coenzyme A | endoplasmic reticulum | 4.2.1.17 | ELOVL1 | 10970790 Closed in the default model.
RE3243R | 3(S)-Hydroxy-Cis-9-Octadecenoyl Coenzyme A -> H2O + Trans,Cis-2,9-Octadecadienoyl Coenzyme A | endoplasmic reticulum | 4.2.1.17 | ELOVL1 | 10970790, 11567032, 2114179 Closed in the default model.
RE3244R | H+ + NADPH + Trans,Cis-2,9-Octadecadienoyl Coenzyme A -> NADP+ + oleoyl-CoA | endoplasmic reticulum | - | ELOVL1 | 10970790 Closed in the default model.
RE3224R | H+ + malonyl-CoA + oleoyl-CoA -> CO2 + CoA + 3-oxo-11-cis-eicosenoyl-CoA | endoplasmic reticulum | - | ELOVL5 or ELOVL1 or ELOVL6 or ELOVL2 | 10970790 Closed in the default model.
RE3227R | H+ + NADPH + 3-oxo-11-cis-eicosenoyl-CoA -> NADP+ + 3(S)-hydroxy-11-cis-eicosenoyl-CoA | endoplasmic reticulum | - | ELOVL1 | 10970790 Closed in the default model.
RE3228R | 3(S)-hydroxy-11-cis-eicosenoyl-CoA -> H2O + trans,cis-2,11-eicosadienoyl-CoA | endoplasmic reticulum | - | ELOVL1 | 10970790 Closed in the default model.
RE3229R | H+ + NADPH + trans,cis-2,11-eicosadienoyl-CoA -> (11Z)-eicosenoyl-CoA + NADP+ | endoplasmic reticulum | - | ELOVL1 | 10970790 Closed in the default model.
RE3225R | (11Z)-eicosenoyl-CoA + H+ + malonyl-CoA -> CO2 + CoA + 3-oxo-13cis-docosenoyl-CoA | endoplasmic reticulum | - | ELOVL5 or ELOVL1 or ELOVL6 or ELOVL2 | 10970790 Closed in the default model.
RE3230R | H+ + NADPH + 3-oxo-13cis-docosenoyl-CoA -> NADP+ + 3(S)-hydroxy-13-cis-docosenoyl-CoA | endoplasmic reticulum | - | ELOVL1 | 10970790 Closed in the default model.
RE3231R | 3(S)-hydroxy-13-cis-docosenoyl-CoA -> H2O + trans,cis-2,13-docosadienoyl-CoA | endoplasmic reticulum | - | ELOVL1 | 10970790 Closed in the default model.
RE3232R | H+ + NADPH + trans,cis-2,13-docosadienoyl-CoA -> (13Z)-docosenoyl-CoA + NADP+ | endoplasmic reticulum | - | ELOVL1 | 10970790 Closed in the default model.
RE3226R | (13Z)-docosenoyl-CoA + H+ + malonyl-CoA -> CO2 + CoA + 3-oxo-cis-15-tetracosaenoyl-CoA | endoplasmic reticulum | - | ELOVL5 or ELOVL1 or ELOVL6 or ELOVL2 | 10970790 Closed in the default model.
RE3234R | H+ + NADPH + 3-oxo-cis-15-tetracosaenoyl-CoA -> NADP+ + 3(S)-hydroxy-cis-15-tetracosaenoyl-CoA | endoplasmic reticulum | 1.1.1.35 | ELOVL1 | 10970790 Closed in the default model.
RE3235R | 3(S)-hydroxy-cis-15-tetracosaenoyl-CoA -> H2O + trans,cis-2,15-tetracosadienoyl-CoA | endoplasmic reticulum | 1.1.1.35 | ELOVL1 | 10970790 Closed in the default model.
RE3236R | H+ + NADPH + trans,cis-2,15-tetracosadienoyl-CoA -> (15Z)-tetracosenoyl-CoA + NADP+ | endoplasmic reticulum | - | ELOVL1 | 10970790 Closed in the default model.

Genes: ACOT7, ACOT2, PPT1, BAAT, ACOT4, ACOT1, ACOT6, PPT2, EGFL8, FASN, MCAT, OLAH, SCD, FADS2, FADS1, ELOVL5, ELOVL4, ELOVL6, ELOVL2, OXSM, LOXL2, ELOVL1